Butanoate metabolism in Micrococcus luteus SK58
Subsystem of AGORA2 Micrococcus luteus SK58, a genome-scale metabolic model of Micrococcus luteus SK58, version 2.01. It holds 8 reactions and 11 genes.
Reactions are grouped by the subsystem they have in other AGORA2 strains.

- Butanoyl-CoA + FAD <=> crotonoyl-CoA(4-) + FADH2 in the cytoplasm. acyl-CoA dehydrogenase (butanoyl-CoA) (EC 1.3.3.6, 1.3.8.1, 1.3.8.7), encoded by HMPREF0569_RS03215.
- (R)-3-hydroxybutyrate + NAD+ <=> Acetoacetate + H+ + NADH in the cytoplasm. (R)-3-Hydroxybutanoate:NAD+ oxidoreductase (EC 1.1.1.30), encoded by HMPREF0569_RS04380.
- R R 2 3 Butanediol + NAD+ <=> (R)-Acetoin + H+ + NADH in the cytoplasm. R R butanediol dehydrogenase (EC 1.1.1.4), encoded by HMPREF0569_RS09175.
- Hydroxymethylglutaryl-CoA => Acetoacetate + Acetyl-CoA in the cytoplasm. Hydroxymethylglutaryl-CoA lyase (EC 4.1.3.4), encoded by HMPREF0569_RS03205.
- Acetoacetyl-CoA + H+ + NADPH => (S)-3-hydroxybutanoyl-CoA(4-) + NADP+ in the cytoplasm. acetoacetyl-CoA reductase reversible, encoded by HMPREF0569_RS01495 or HMPREF0569_RS01525.
- (S)-3-hydroxybutanoyl-CoA(4-) <=> (R)-3-hydroxybutanoyl-CoA(4-) in the cytoplasm. (S)-3-Hydroxybutanoyl-coa[c] 3-epimerase (EC 5.1.2.3), encoded by HMPREF0569_RS08335.
- (S,S)-2,3-Butanediol + NAD+ <=> (S)-Acetoin + H+ + NADH in the cytoplasm. (S,S)-Butane-2,3-diol:NAD+ oxidoreductase (EC 1.1.1.76), encoded by HMPREF0569_RS09175.
- H2O + NAD+ + Succinic semialdehyde <=> 2 H+ + NADH + Succinate in the cytoplasm. succinate-semialdehyde dehydrogenase (NAD), reversible (EC 1.2.1.16, 1.2.1.24), encoded by HMPREF0569_RS00585 or HMPREF0569_RS03075 or HMPREF0569_RS05250 or HMPREF0569_RS09045.